A KEGG organism pathway
Organism: Acetobacter pasteurianus 386B (Prokaryotes > Bacteria > Alphaproteobacteria > Acetobacter)
Genes are placed on KEGG's reference pathway by orthology. The organism may not use every step.

[Reaction sequence 1]
(1) L-Glutamate => gamma-L-Glutamyl-L-cysteine. ATP + L-Glutamate + L-Cysteine <=> ADP + Orthophosphate + gamma-L-Glutamyl-L-cysteine (R00894, EC 6.3.2.2). Catalysed by glutamate---cysteine ligase: gsh1 (APA386B_655).
(2) gamma-L-Glutamyl-L-cysteine => Glutathione. ATP + gamma-L-Glutamyl-L-cysteine + Glycine <=> ADP + Orthophosphate + Glutathione (R00497, EC 6.3.2.3). Catalysed by glutathione synthase: gshB (APA386B_614).

[Further reactions]
  5-Oxoproline => L-Glutamate. ATP + 5-Oxoproline + 2 H2O <=> ADP + Orthophosphate + L-Glutamate (R00251, EC 3.5.2.9). Catalysed by 5-oxoprolinase (ATP-hydrolysing) subunit A: APA386B_935; 5-oxoprolinase (ATP-hydrolysing) subunit C: APA386B_936.
  NADPH + Glutathione disulfide => NADP+ + Glutathione. 2 Glutathione + NADP+ <=> Glutathione disulfide + NADPH + H+ (R00115, EC 1.8.1.7). Catalysed by glutathione reductase (NADPH): gor (APA386B_1593).
  Glutathione => Glutathione disulfide. Hydrogen peroxide + 2 Glutathione <=> Glutathione disulfide + 2 H2O (R00274, EC 1.11.1.9). Catalysed by glutathione peroxidase: btuE (APA386B_549).
  Glutathione => Cys-Gly + L-Glutamate. Glutathione + H2O <=> Cys-Gly + L-Glutamate (R00494, EC 3.4.19.13). Catalysed by gamma-glutamyltranspeptidase / glutathione hydrolase: ggt (APA386B_1525), ggt1 (APA386B_1760).
  Cys-Gly => Glycine + L-Cysteine. Cys-Gly + H2O <=> L-Cysteine + Glycine (R00899, EC 3.4.11.1). Catalysed by leucyl aminopeptidase: pepA (APA386B_1585), pepA (APA386B_2225).
  Glutathione + L-Amino acid => (5-L-Glutamyl)-L-amino acid + Cys-Gly. Glutathione + L-Amino acid <=> Cys-Gly + (5-L-Glutamyl)-L-amino acid (R01262, EC 2.3.2.2). Catalysed by gamma-glutamyltranspeptidase / glutathione hydrolase: ggt, ggt1.
  RX + Glutathione => R-S-Glutathione. RX + Glutathione <=> Halide + R-S-Glutathione (R03522, EC 2.5.1.18). Catalysed by glutathione S-transferase: gst (APA386B_344), APA386B_1468, gst (APA386B_2524), APA386B_1404.
  R-S-Glutathione => R-S-Cysteinylglycine + L-Glutamate. R-S-Glutathione + H2O <=> R-S-Cysteinylglycine + L-Glutamate (R03916, EC 2.3.2.2). Catalysed by gamma-glutamyltranspeptidase / glutathione hydrolase: ggt, ggt1.
  R-S-Cysteinylglycine => S-Substituted L-cysteine + Glycine. R-S-Cysteinylglycine + H2O <=> S-Substituted L-cysteine + Glycine (R04951, EC 3.4.11.1). Catalysed by leucyl aminopeptidase: pepA.
  NADP+ => NADPH. Isocitrate + NADP+ <=> 2-Oxoglutarate + CO2 + NADPH + H+ (R00267, EC 1.1.1.42). Catalysed by isocitrate dehydrogenase: icd (APA386B_2121).
  NADP+ => NADPH. 6-Phospho-D-gluconate + NADP+ <=> D-Ribulose 5-phosphate + CO2 + NADPH + H+ (R01528, EC 1.1.1.44). Catalysed by 6-phosphogluconate dehydrogenase: gnd (APA386B_1154).
  NADP+ => NADPH. beta-D-Glucose 6-phosphate + NADP+ <=> D-Glucono-1,5-lactone 6-phosphate + NADPH + H+ (R02736, EC 1.1.1.363, 1.1.1.49). Catalysed by glucose-6-phosphate 1-dehydrogenase: zwf (APA386B_792).
  L-Ornithine => Putrescine. L-Ornithine <=> Putrescine + CO2 (R00670, EC 4.1.1.17). Catalysed by ornithine decarboxylase: speF (APA386B_1327).
  Putrescine => Spermidine. S-Adenosylmethioninamine + Putrescine <=> 5'-Methylthioadenosine + Spermidine (R01920, EC 2.5.1.16). Catalysed by spermidine synthase: spe (APA386B_1228).
  Cadaverine => Aminopropylcadaverine. S-Adenosylmethioninamine + Cadaverine <=> 5'-Methylthioadenosine + Aminopropylcadaverine (R08359, EC 2.5.1.16). Catalysed by spermidine synthase: spe.

The pathway described above: Glutathione metabolism - Acetobacter pasteurianus 386B
KEGG pathway apk00480
Class: Metabolism > Metabolism of other amino acids

[Modules complete in this genome]
  Glutathione biosynthesis, glutamate => glutathione (M00118)
